AGORA2 Pseudomonas fluorescens Q2 87: Glyoxylate and dicarboxylate metabolism
Organism: Pseudomonas fluorescens Q2 87
21 reactions and 31 genes.
Reactions are grouped by the subsystem they have in other AGORA2 strains.

- (R)-3-hydroxybutanoyl-CoA(4-) + NADP+ ⇌ Acetoacetyl-CoA + H+ + NADPH in the cytoplasm. (R)-3-Hydroxybutanoyl-CoA:NADP+ oxidoreductase, encoded by PFLQ2_RS16345. MetaNetX MNXR11014.
- Formamide + H2O → Formate + Ammonium in the cytoplasm. formamidase (EC 3.5.1.49), no gene assigned.
- Formate + NAD+ → CO2 + NADH in the cytoplasm. Formate Dehydrogenase (EC 1.2.1.2), encoded by PFLQ2_RS01345 or PFLQ2_RS16080 or PFLQ2_RS01350. Rhea 15988; KEGG R00519; MetaNetX MNXR99475.
- glycolaldehyde + H2O + NAD+ ⇌ glycolate + 2 H+ + NADH in the cytoplasm. Glycolaldehyde dehydrogenase (EC 1.2.1.21), encoded by PFLQ2_RS11960. MetaNetX MNXR2565.
- glycolate + O2 → glyoxylate + Hydrogen peroxide in the cytoplasm. Glycolate oxidase (EC 1.1.3.15), encoded by PFLQ2_RS18715 and unknown gene. Rhea 25314; KEGG R00475; MetaNetX MNXR100338.
- 2 glyoxylate + H+ → 2-Hydroxy-3-oxopropanoate + CO2 in the cytoplasm. glyoxalate carboligase (EC 4.1.1.47), encoded by PFLQ2_RS20615. MetaNetX MNXR2736.
- 3-hydroxypyruvate ⇌ 2-Hydroxy-3-oxopropanoate in the cytoplasm. hydroxypyruvate isomerase (EC 5.3.1.22), encoded by PFLQ2_RS18370 or PFLQ2_RS12065 or PFLQ2_RS20620. MetaNetX MNXR3014.
- 2-Hydroxy-3-oxopropanoate + H+ + NADH → D-glycerate + NAD+ in the cytoplasm. tartronate semialdehyde reductase irreversible, encoded by PFLQ2_RS20625.
- H+ + L-tartrate ⇌ CO2 + D-glycerate in the cytoplasm. (R,R)-tartrate carboxy-lyase (D-glycerate-forming) (EC 4.1.1.73), encoded by PFLQ2_RS17920 and PFLQ2_RS17920. MetaNetX MNXR93735.
- 2-Hydroxy-3-oxopropanoate + H+ + NADPH ⇌ D-glycerate + NADP+ in the cytoplasm. tartronate semialdehyde reductase, NADP (EC 1.1.1.60), encoded by PFLQ2_RS20625. MetaNetX MNXR6034.
- glyoxylate + H2O + NAD+ → 2 H+ + NADH + oxalate(2-) in the cytoplasm. Glyoxylate Oxidase, encoded by PFLQ2_RS22345 or PFLQ2_RS04130 or PFLQ2_RS15660 or PFLQ2_RS13080 or PFLQ2_RS13750 or PFLQ2_RS04065 or PFLQ2_RS13870 or PFLQ2_RS25595 or PFLQ2_RS12800 or PFLQ2_RS11670 or PFLQ2_RS16095 or PFLQ2_RS26470. MetaNetX MNXR100304.
- CoA + H+ + L-malate ⇌ Acetyl-CoA + glyoxylate + H2O in the cytoplasm. Glyoxylate synthase, reversible (EC 2.3.3.9), encoded by 1038922.3.4969_45.peg. MetaNetX MNXR3388.
- glyoxylate + H+ + NADH → glycolate + NAD+ in the cytoplasm. Glycolate dehydrogenase (NAD) (EC 1.1.1.26), encoded by PFLQ2_RS23245 and PFLQ2_RS23245. MetaNetX MNXR2759.
- glycolate + Ubiquinone-8 → glyoxylate + Ubiquinol-8 in the cytoplasm. Glycolate oxidase (EC 1.1.3.15), encoded by PFLQ2_RS18720 and PFLQ2_RS18715 and PFLQ2_RS18725. MetaNetX MNXR55600.
- glyoxylate + H+ + NADPH → glycolate + NADP+ in the cytoplasm. Glycolate Dehydrogenase (NADP) (EC 1.1.1.79), encoded by PFLQ2_RS23245 and PFLQ2_RS23245. Rhea 10995; KEGG R00465; MetaNetX MNXR100332.
- glycolate + Menaquinone 8 → glyoxylate + Menaquinol 8 in the cytoplasm. Glycolate oxidase (EC 1.1.3.15), encoded by PFLQ2_RS18715 and PFLQ2_RS18725 and PFLQ2_RS18720. MetaNetX MNXR69173.
- 2-Demethylmenaquinone 8 + glycolate → 2-Demethylmenaquinol 8 + glyoxylate in the cytoplasm. Glycolate oxidase (EC 1.1.3.15), encoded by PFLQ2_RS18725 and PFLQ2_RS18715 and PFLQ2_RS18720. MetaNetX MNXR69174.
- Oxidized ferredoxin + 2 L-glutamate ⇌ 2-Oxoglutarate + Reduced ferredoxin + L-glutamine in the cytoplasm. glu-L[c]:ferredoxin oxidoreductase (transaminating) (EC 1.4.7.1), encoded by 1038922.3.4486_5.peg. MetaNetX MNXR35431.
- 2-phosphonatoglycolate(3-) + H2O → glycolate + phosphate in the cytoplasm. Phosphoglycolate Phosphatase (EC 3.1.3.18), encoded by PFLQ2_RS24480 or PFLQ2_RS27195. MetaNetX MNXR4193.
- NAD+ + L-tartrate ⇌ H+ + NADH + Oxaloglycolate in the cytoplasm. tartrate dehydrogenase (EC 1.1.1.93), encoded by PFLQ2_RS17920 and PFLQ2_RS17920. MetaNetX MNXR93883.
- NAD+ + meso-Tartrate ⇌ H+ + NADH + Oxaloglycolate in the cytoplasm. meso-Tartaric acid:NAD+ oxidoreductase (EC 1.1.1.93), encoded by PFLQ2_RS17920 and PFLQ2_RS17920. MetaNetX MNXR7120.

Genes: PFLQ2_RS16345, PFLQ2_RS01345, PFLQ2_RS16080, PFLQ2_RS01350, PFLQ2_RS11960, 1038922.3.4486_5.peg, PFLQ2_RS20615, PFLQ2_RS22345, PFLQ2_RS04130, PFLQ2_RS15660, PFLQ2_RS13080, PFLQ2_RS13750, PFLQ2_RS04065, PFLQ2_RS13870, PFLQ2_RS25595, PFLQ2_RS12800, PFLQ2_RS11670, PFLQ2_RS16095, PFLQ2_RS26470, 1038922.3.4969_45.peg, PFLQ2_RS23245, PFLQ2_RS18715, PFLQ2_RS18720, PFLQ2_RS18725, PFLQ2_RS18370, PFLQ2_RS12065, PFLQ2_RS20620, PFLQ2_RS24480, PFLQ2_RS27195, PFLQ2_RS17920, PFLQ2_RS20625